Pathway: Fatty acid metabolism - Streptococcus uberis
KEGG pathway sub01212
Organism: Streptococcus uberis (Prokaryotes > Bacteria > Bacilli > Streptococcus)
Derived from the reference map by orthology, which does not show that the pathway is active here.
Class: Pathway map

## Fatty acid biosynthesis, elongation (module M00083, complete in this genome)
(1) Acetyl-[acyl-carrier protein] + Malonyl-[acyl-carrier protein] => Acetoacetyl-[acp]. Acetyl-[acyl-carrier protein] + Malonyl-[acyl-carrier protein] <=> Acetoacetyl-[acp] + CO2 + Acyl-carrier protein (R04355, EC 2.3.1.179). Catalysed by 3-oxoacyl-[acyl-carrier-protein] synthase II: fabF (SUB1495).
(2) Acetoacetyl-[acp] => (3R)-3-Hydroxybutanoyl-[acyl-carrier protein]. (3R)-3-Hydroxybutanoyl-[acyl-carrier protein] + NADP+ <=> Acetoacetyl-[acp] + NADPH + H+ (R04533, EC 1.1.1.100). Catalysed by 3-oxoacyl-[acyl-carrier protein] reductase: SUB0465, fabG (SUB1496).
(3) (3R)-3-Hydroxybutanoyl-[acyl-carrier protein] => But-2-enoyl-[acyl-carrier protein]. (3R)-3-Hydroxybutanoyl-[acyl-carrier protein] <=> But-2-enoyl-[acyl-carrier protein] + H2O (R04428, EC 4.2.1.59). Catalysed by 3-hydroxyacyl-[acyl-carrier-protein] dehydratase: fabZ (SUB1493).
(4) But-2-enoyl-[acyl-carrier protein] => Butyryl-[acp]. Butyryl-[acp] + NAD+ <=> But-2-enoyl-[acyl-carrier protein] + NADH + H+ (R04429, EC 1.3.1.9). Catalysed by enoyl-[acyl-carrier protein] reductase II: fabK (SUB1498).
(5) Butyryl-[acp] + Malonyl-[acyl-carrier protein] => 3-Oxohexanoyl-[acp]. Butyryl-[acp] + Malonyl-[acyl-carrier protein] <=> 3-Oxohexanoyl-[acp] + CO2 + Acyl-carrier protein (R04952, EC 2.3.1.179). Catalysed by 3-oxoacyl-[acyl-carrier-protein] synthase II: fabF.
(6) 3-Oxohexanoyl-[acp] => (3R)-3-Hydroxyhexanoyl-[acyl-carrier protein]. (3R)-3-Hydroxyhexanoyl-[acyl-carrier protein] + NADP+ <=> 3-Oxohexanoyl-[acp] + NADPH + H+ (R04953, EC 1.1.1.100). Catalysed by 3-oxoacyl-[acyl-carrier protein] reductase: SUB0465, fabG.
(7) (3R)-3-Hydroxyhexanoyl-[acyl-carrier protein] => trans-Hex-2-enoyl-[acp]. (3R)-3-Hydroxyhexanoyl-[acyl-carrier protein] <=> trans-Hex-2-enoyl-[acp] + H2O (R04954, EC 4.2.1.59). Catalysed by 3-hydroxyacyl-[acyl-carrier-protein] dehydratase: fabZ.
(8) trans-Hex-2-enoyl-[acp] => Hexanoyl-[acp]. Hexanoyl-[acp] + NAD+ <=> trans-Hex-2-enoyl-[acp] + NADH + H+ (R04955, EC 1.3.1.9). Catalysed by enoyl-[acyl-carrier protein] reductase II: fabK.
(9) Hexanoyl-[acp] + Malonyl-[acyl-carrier protein] => 3-Oxooctanoyl-[acp]. Hexanoyl-[acp] + Malonyl-[acyl-carrier protein] <=> 3-Oxooctanoyl-[acp] + CO2 + Acyl-carrier protein (R04957, EC 2.3.1.179). Catalysed by 3-oxoacyl-[acyl-carrier-protein] synthase II: fabF.
(10) 3-Oxooctanoyl-[acp] => (3R)-3-Hydroxyoctanoyl-[acyl-carrier protein]. (3R)-3-Hydroxyoctanoyl-[acyl-carrier protein] + NADP+ <=> 3-Oxooctanoyl-[acp] + NADPH + H+ (R04536, EC 1.1.1.100). Catalysed by 3-oxoacyl-[acyl-carrier protein] reductase: SUB0465, fabG.
(11) (3R)-3-Hydroxyoctanoyl-[acyl-carrier protein] => trans-Oct-2-enoyl-[acp]. (3R)-3-Hydroxyoctanoyl-[acyl-carrier protein] <=> trans-Oct-2-enoyl-[acp] + H2O (R04537, EC 4.2.1.59). Catalysed by 3-hydroxyacyl-[acyl-carrier-protein] dehydratase: fabZ.
(12) trans-Oct-2-enoyl-[acp] => Octanoyl-[acp]. Octanoyl-[acp] + NAD+ <=> trans-Oct-2-enoyl-[acp] + NADH + H+ (R04958, EC 1.3.1.9). Catalysed by enoyl-[acyl-carrier protein] reductase II: fabK.
(13) Octanoyl-[acp] + Malonyl-[acyl-carrier protein] => 3-Oxodecanoyl-[acp]. Octanoyl-[acp] + Malonyl-[acyl-carrier protein] <=> 3-Oxodecanoyl-[acp] + CO2 + Acyl-carrier protein (R04960, EC 2.3.1.179). Catalysed by 3-oxoacyl-[acyl-carrier-protein] synthase II: fabF.
(14) 3-Oxodecanoyl-[acp] => (3R)-3-Hydroxydecanoyl-[acyl-carrier protein]. (3R)-3-Hydroxydecanoyl-[acyl-carrier protein] + NADP+ <=> 3-Oxodecanoyl-[acp] + NADPH (R04534, EC 1.1.1.100). Catalysed by 3-oxoacyl-[acyl-carrier protein] reductase: SUB0465, fabG.
(15) (3R)-3-Hydroxydecanoyl-[acyl-carrier protein] => trans-Dec-2-enoyl-[acp]. (3R)-3-Hydroxydecanoyl-[acyl-carrier protein] <=> trans-Dec-2-enoyl-[acp] + H2O (R04535, EC 4.2.1.59). Catalysed by 3-hydroxyacyl-[acyl-carrier-protein] dehydratase: fabZ.
(16) trans-Dec-2-enoyl-[acp] => Decanoyl-[acp]. Decanoyl-[acp] + NAD+ <=> trans-Dec-2-enoyl-[acp] + NADH + H+ (R04961, EC 1.3.1.9). Catalysed by enoyl-[acyl-carrier protein] reductase II: fabK.
(17) Decanoyl-[acp] + Malonyl-[acyl-carrier protein] => 3-Oxododecanoyl-[acp]. Decanoyl-[acp] + Malonyl-[acyl-carrier protein] <=> 3-Oxododecanoyl-[acp] + CO2 + Acyl-carrier protein (R04963, EC 2.3.1.179). Catalysed by 3-oxoacyl-[acyl-carrier-protein] synthase II: fabF.
(18) 3-Oxododecanoyl-[acp] => (3R)-3-Hydroxydodecanoyl-[acyl-carrier protein]. (3R)-3-Hydroxydodecanoyl-[acyl-carrier protein] + NADP+ <=> 3-Oxododecanoyl-[acp] + NADPH + H+ (R04964, EC 1.1.1.100). Catalysed by 3-oxoacyl-[acyl-carrier protein] reductase: SUB0465, fabG.
(19) (3R)-3-Hydroxydodecanoyl-[acyl-carrier protein] => trans-Dodec-2-enoyl-[acp]. (3R)-3-Hydroxydodecanoyl-[acyl-carrier protein] <=> trans-Dodec-2-enoyl-[acp] + H2O (R04965, EC 4.2.1.59). Catalysed by 3-hydroxyacyl-[acyl-carrier-protein] dehydratase: fabZ.
(20) trans-Dodec-2-enoyl-[acp] => Dodecanoyl-[acyl-carrier protein]. Dodecanoyl-[acyl-carrier protein] + NAD+ <=> trans-Dodec-2-enoyl-[acp] + NADH + H+ (R04724, EC 1.3.1.9). Catalysed by enoyl-[acyl-carrier protein] reductase II: fabK.
(21) Dodecanoyl-[acyl-carrier protein] + Malonyl-[acyl-carrier protein] => 3-Oxotetradecanoyl-[acp]. Dodecanoyl-[acyl-carrier protein] + Malonyl-[acyl-carrier protein] <=> 3-Oxotetradecanoyl-[acp] + CO2 + Acyl-carrier protein (R04726, EC 2.3.1.179). Catalysed by 3-oxoacyl-[acyl-carrier-protein] synthase II: fabF.
(22) 3-Oxotetradecanoyl-[acp] => (3R)-3-Hydroxytetradecanoyl-[acyl-carrier protein]. (3R)-3-Hydroxytetradecanoyl-[acyl-carrier protein] + NADP+ <=> 3-Oxotetradecanoyl-[acp] + NADPH + H+ (R04566, EC 1.1.1.100). Catalysed by 3-oxoacyl-[acyl-carrier protein] reductase: SUB0465, fabG.
(23) (3R)-3-Hydroxytetradecanoyl-[acyl-carrier protein] => trans-Tetradec-2-enoyl-[acp]. (3R)-3-Hydroxytetradecanoyl-[acyl-carrier protein] <=> trans-Tetradec-2-enoyl-[acp] + H2O (R04568, EC 4.2.1.59). Catalysed by 3-hydroxyacyl-[acyl-carrier-protein] dehydratase: fabZ.
(24) trans-Tetradec-2-enoyl-[acp] => Tetradecanoyl-[acp]. Tetradecanoyl-[acp] + NAD+ <=> trans-Tetradec-2-enoyl-[acp] + NADH + H+ (R04966, EC 1.3.1.9). Catalysed by enoyl-[acyl-carrier protein] reductase II: fabK.
(25) Tetradecanoyl-[acp] + Malonyl-[acyl-carrier protein] => 3-Oxohexadecanoyl-[acp]. Tetradecanoyl-[acp] + Malonyl-[acyl-carrier protein] <=> 3-Oxohexadecanoyl-[acp] + CO2 + Acyl-carrier protein (R04968, EC 2.3.1.179). Catalysed by 3-oxoacyl-[acyl-carrier-protein] synthase II: fabF.
(26) 3-Oxohexadecanoyl-[acp] => (3R)-3-Hydroxypalmitoyl-[acyl-carrier protein]. (3R)-3-Hydroxypalmitoyl-[acyl-carrier protein] + NADP+ <=> 3-Oxohexadecanoyl-[acp] + NADPH + H+ (R04543, EC 1.1.1.100). Catalysed by 3-oxoacyl-[acyl-carrier protein] reductase: SUB0465, fabG.
(27) (3R)-3-Hydroxypalmitoyl-[acyl-carrier protein] => trans-Hexadec-2-enoyl-[acp]. (3R)-3-Hydroxypalmitoyl-[acyl-carrier protein] <=> trans-Hexadec-2-enoyl-[acp] + H2O (R04544, EC 4.2.1.59). Catalysed by 3-hydroxyacyl-[acyl-carrier-protein] dehydratase: fabZ.
(28) trans-Hexadec-2-enoyl-[acp] => Hexadecanoyl-[acp]. Hexadecanoyl-[acp] + NAD+ <=> trans-Hexadec-2-enoyl-[acp] + NADH + H+ (R04969, EC 1.3.1.9). Catalysed by enoyl-[acyl-carrier protein] reductase II: fabK.

## Fatty acid biosynthesis, initiation (module M00082, complete in this genome)
(1) Acetyl-CoA => Malonyl-CoA. ATP + Acetyl-CoA + HCO3- <=> ADP + Orthophosphate + Malonyl-CoA (R00742, EC 6.4.1.2). Catalysed by acetyl-CoA carboxylase, biotin carboxylase subunit: accC (SUB1492); acetyl-CoA carboxylase carboxyl transferase subunit alpha: accA (SUB1490); acetyl-CoA carboxylase carboxyl transferase subunit beta: accD (SUB1491); acetyl-CoA carboxylase biotin carboxyl carrier protein: fabE (SUB1494).
(2) Malonyl-CoA => Malonyl-[acyl-carrier protein]. Malonyl-CoA + Acyl-carrier protein <=> CoA + Malonyl-[acyl-carrier protein] (R01626, EC 2.3.1.39). Catalysed by [acyl-carrier-protein] S-malonyltransferase: fabD (SUB1497).
(3) From the substrate of step 1: Acetyl-CoA => Acetyl-[acyl-carrier protein]. Reaction R01624. No gene is listed for this step.
(4) Acetyl-[acyl-carrier protein] + Malonyl-[acyl-carrier protein] => Acetoacetyl-[acp]. Reaction R04355 (fabF), as in step 1 of module M00083.
* Alternative to steps 3-4: Acetyl-CoA + Malonyl-[acyl-carrier protein] => Acetoacetyl-[acp]. Acetyl-CoA + Malonyl-[acyl-carrier protein] <=> Acetoacetyl-[acp] + CoA + CO2 (R10707, EC 2.3.1.180). Catalysed by 3-oxoacyl-[acyl-carrier-protein] synthase III: fabH (SUB1500).

## Further reactions
* 3-Oxohexanoyl-CoA <=> Butanoyl-CoA + Acetyl-CoA. Acetyl-CoA + Butanoyl-CoA <=> CoA + 3-Oxohexanoyl-CoA (R01177, EC 2.3.1.9). Catalysed by acetyl-CoA C-acetyltransferase: atoB2 (SUB1394), thlA (SUB1804).
* Acetoacetyl-CoA <=> Acetyl-CoA. 2 Acetyl-CoA <=> CoA + Acetoacetyl-CoA (R00238, EC 2.3.1.9). Catalysed by acetyl-CoA C-acetyltransferase: atoB2, thlA.
* Hexadecanoic acid => Palmitoyl-CoA. ATP + Hexadecanoic acid + CoA <=> AMP + Palmitoyl-CoA + Diphosphate (R01280, EC 6.2.1.3). Catalysed by long-chain-fatty-acid---CoA ligase: SUB1802.
* Hexadecanoyl-[acp] => 3-Oxostearoyl-[acp]. Hexadecanoyl-[acp] + Malonyl-[acyl-carrier protein] <=> 3-Oxostearoyl-[acp] + Acyl-carrier protein + CO2 (R07762, EC 2.3.1.179). Catalysed by 3-oxoacyl-[acyl-carrier-protein] synthase II: fabF.
* 3-Oxostearoyl-[acp] => (3R)-3-Hydroxyoctadecanoyl-[acyl-carrier protein]. 3-Oxostearoyl-[acp] + NADPH + H+ <=> (3R)-3-Hydroxyoctadecanoyl-[acyl-carrier protein] + NADP+ (R07763, EC 1.1.1.100). Catalysed by 3-oxoacyl-[acyl-carrier protein] reductase: SUB0465, fabG.
* (3R)-3-Hydroxyoctadecanoyl-[acyl-carrier protein] => (2E)-Octadecenoyl-[acp]. (3R)-3-Hydroxyoctadecanoyl-[acyl-carrier protein] <=> (2E)-Octadecenoyl-[acp] + H2O (R07764, EC 2.3.1.-, 4.2.1.-). Catalysed by 3-hydroxyacyl-[acyl-carrier-protein] dehydratase: fabZ.
* (2E)-Octadecenoyl-[acp] => Octadecanoyl-[acyl-carrier protein]. (2E)-Octadecenoyl-[acp] + NADH + H+ <=> Octadecanoyl-[acyl-carrier protein] + NAD+ (R07765, EC 1.3.1.9). Catalysed by enoyl-[acyl-carrier protein] reductase II: fabK.

## Modules complete in this genome
* beta-Oxidation, acyl-CoA synthesis (M00086)
* Fatty acid biosynthesis, initiation (M00082)
* Fatty acid biosynthesis, elongation (M00083)
